Cardiolipin Biosynthesis CL(20:4(5Z,8Z,11Z,14Z)/20:5(5Z,8Z,11Z,14Z,17Z)/20:3(11Z,14Z,17Z)/22:5(7Z,10Z,13Z,16Z,19Z)) (SMP0252006)

Organism: Homo sapiens
Category: Metabolite Pathway / Metabolic

Reactions among these elements
1. Dihydroxyacetone phosphate + NADH => Glycerol 3-phosphate + NAD; catalyst: Glycerol-3-phosphate dehydrogenase [NAD(+)], cytoplasmic (GPD1)
2. CDP-DG(20:4(5Z,8Z,11Z,14Z)/20:5(5Z,8Z,11Z,14Z,17Z)) + Glycerol 3-phosphate => PGP(20:4(5Z,8Z,11Z,14Z)/20:5(5Z,8Z,11Z,14Z,17Z)) + Cytidine monophosphate; catalyst: CDP-diacylglycerol--glycerol-3-phosphate 3-phosphatidyltransferase, mitochondrial
3. Arachidonyl-CoA + Glycerol 3-phosphate => Coenzyme A + LysoPA(20:4(5Z,8Z,11Z,14Z)/0:0); catalyst: Glycerol-3-phosphate acyltransferase (GPAM)
4. LysoPA(20:4(5Z,8Z,11Z,14Z)/0:0) + Eicosapentaenoyl-CoA => Coenzyme A + PA(20:4(5Z,8Z,11Z,14Z)/20:5(5Z,8Z,11Z,14Z,17Z)); catalyst: 1-Acyl-sn-glycerol-3-phosphate acyltransferase epsilon

Proteins
Glycerol-3-phosphate dehydrogenase [NAD(+)], cytoplasmic (GPD1, P21695); 1-Acyl-sn-glycerol-3-phosphate acyltransferase epsilon (AGPAT5, Q9NUQ2); Phosphatidate cytidylyltransferase 2 (CDS2, O95674); CDP-diacylglycerol--glycerol-3-phosphate 3-phosphatidyltransferase, mitochondrial (PGS1, Q32NB8); Phosphatidylglycerophosphatase and protein-tyrosine phosphatase 1 (PTPMT1, Q8WUK0); Cardiolipin synthase (CRLS1, Q9UJA2); Glycerol-3-phosphate acyltransferase

Genes in the diagram
GPAM

Metabolites
Arachidonyl-CoA; CDP-DG(20:4(5Z,8Z,11Z,14Z)/20:5(5Z,8Z,11Z,14Z,17Z)); Coenzyme A; Cytidine monophosphate; Cytidine triphosphate; Dihydroxyacetone phosphate; Eicosapentaenoyl-CoA; Glycerol 3-phosphate; Hydrogen Ion; LysoPA(20:4(5Z,8Z,11Z,14Z)/0:0); NAD; NADH; PA(20:4(5Z,8Z,11Z,14Z)/20:5(5Z,8Z,11Z,14Z,17Z)); PG(16:0/16:0); PGP(20:4(5Z,8Z,11Z,14Z)/20:5(5Z,8Z,11Z,14Z,17Z)); Phosphate; Pyrophosphate; Water

Description
Cardiolipin (CL) is an important component of the inner mitochondrial membrane where it constitutes about 20% of the total lipid composition. It is essential for the optimal function of numerous enzymes that are involved in mitochondrial energy metabolism (Wikipedia). Cardiolipin biosynthesis occurs mainly in the mitochondria, but there also exists an alternative synthesis route for CDP-diacylglycerol that takes place in the endoplasmic reticulum. This second route may supplement this pathway. All membrane-localized enzymes are coloured dark green in the image. First, dihydroxyacetone phosphate (or glycerone phosphate) from glycolysis is used by the cytosolic enzyme glycerol-3-phosphate dehydrogenase [NAD(+)] to synthesize sn-glycerol 3-phosphate. Second, the mitochondrial outer membrane enzyme glycerol-3-phosphate acyltransferase esterifies an acyl-group to the sn-1 position of sn-glycerol 3-phosphate to form 1-acyl-sn-glycerol 3-phosphate (lysophosphatidic acid or LPA). Third, the enzyme 1-acyl-sn-glycerol-3-phosphate acyltransferase converts LPA into phosphatidic acid (PA or 1,2-diacyl-sn-glycerol 3-phosphate) by esterifying an acyl-group to the sn-2 position of the glycerol backbone. PA is then transferred to the inner mitochondrial membrane to continue cardiolipin synthesis. Fourth, magnesium-dependent phosphatidate cytidylyltransferase catalyzes the conversion of PA into CDP-diacylglycerol. Fifth, CDP-diacylglycerol--glycerol-3-phosphate 3-phosphatidyltransferase synthesizes phosphatidylglycerophosphate (PGP). Sixth, phosphatidylglycerophosphatase and protein-tyrosine phosphatase dephosphorylates PGP to form phosphatidylglycerol (PG). Last, cardiolipin synthase catalyzes the synthesis of cardiolipin by transferring a phosphatidyl group from a second CDP-diacylglycerol to PG. It requires a divalent metal cation cofactor.

References
PMID 16678169, PMID 21173190, PMID 22409430, PMID 18238778, PMID 16460752, PMID 24549054, PMID 7772607, PMID 14702039, PMID 17974005